modelSCE_COL (edkerk/pcSecYeastSpecies): Transport (part 8 of 50)
Organism: Saccharomyces cerevisiae S288C
9744 reactions and 290 genes.
The model file names no subsystems; reactions are grouped by the subsystem or pathway that their identifiers have in BiGG, VMH, KEGG or MetaCyc, so a group may be only a fragment of its pathway.

reaction | equation | compartment | EC | gene rule | PMID
r_4034: triglyceride (1-18:0, 2-16:1, 3-18:1) [endoplasmic reticulum membrane] SLIME rxn | triglyceride (1-18:0, 2-16:1, 3-18:1) [endoplasmic reticulum membrane] → 0.284483 C18:0 chain [cytoplasm] + 0.254413 C16:1 chain [cytoplasm] + 0.282467 C18:1 chain [cytoplasm] + 0.859411 triglyceride backbone [endoplasmic reticulum membrane] | several | - | - | -
r_4035: triglyceride (1-18:0, 2-18:1, 3-18:1) [endoplasmic reticulum membrane] SLIME rxn | triglyceride (1-18:0, 2-18:1, 3-18:1) [endoplasmic reticulum membrane] → 0.284483 C18:0 chain [cytoplasm] + 0.564934 C18:1 chain [cytoplasm] + 0.887465 triglyceride backbone [endoplasmic reticulum membrane] | several | - | - | -
r_4036: triglyceride (1-18:1, 2-16:1, 3-18:1) [endoplasmic reticulum membrane] SLIME rxn | triglyceride (1-18:1, 2-16:1, 3-18:1) [endoplasmic reticulum membrane] → 0.254413 C16:1 chain [cytoplasm] + 0.564934 C18:1 chain [cytoplasm] + 0.857395 triglyceride backbone [endoplasmic reticulum membrane] | several | - | - | -
r_4037: triglyceride (1-18:1, 2-18:1, 3-18:1) [endoplasmic reticulum membrane] SLIME rxn | triglyceride (1-18:1, 2-18:1, 3-18:1) [endoplasmic reticulum membrane] → 0.8474 C18:1 chain [cytoplasm] + 0.885449 triglyceride backbone [endoplasmic reticulum membrane] | several | - | - | -
r_4040: heme a transport | heme a [mitochondrion] ⇌ heme a [cytoplasm] | several | - | - | -
r_4066: ceramide-1 (C24) [Golgi] SLIME rxn | ceramide-1 (C24) [Golgi] → 0.284483 C18:0 chain [cytoplasm] + 0.368644 C24:0 chain [cytoplasm] + 0.652142 ceramide backbone [Golgi] | several | - | - | -
r_4067: ceramide-1 (C26) [Golgi] SLIME rxn | ceramide-1 (C26) [Golgi] → 0.284483 C18:0 chain [cytoplasm] + 0.396698 C26:0 chain [cytoplasm] + 0.680196 ceramide backbone [Golgi] | several | - | - | -
r_4068: ceramide-2 (C24) [Golgi] SLIME rxn | ceramide-2 (C24) [Golgi] → 0.284483 C18:0 chain [cytoplasm] + 0.368644 C24:0 chain [cytoplasm] + 0.668141 ceramide backbone [Golgi] | several | - | - | -
r_4069: ceramide-2 (C26) [Golgi] SLIME rxn | ceramide-2 (C26) [Golgi] → 0.284483 C18:0 chain [cytoplasm] + 0.396698 C26:0 chain [cytoplasm] + 0.696195 ceramide backbone [Golgi] | several | - | - | -
r_4074: ceramide-4 (C24) [Golgi] SLIME rxn | ceramide-4 (C24) [Golgi] → 0.284483 C18:0 chain [cytoplasm] + 0.368644 C24:0 chain [cytoplasm] + 0.70014 ceramide backbone [Golgi] | several | - | - | -
r_4075: ceramide-4 (C26) [Golgi] SLIME rxn | ceramide-4 (C26) [Golgi] → 0.284483 C18:0 chain [cytoplasm] + 0.396698 C26:0 chain [cytoplasm] + 0.728194 ceramide backbone [Golgi] | several | - | - | -
r_4076: phytosphingosine [endoplasmic reticulum] SLIME rxn | phytosphingosine [endoplasmic reticulum] → 0.284483 C18:0 chain [cytoplasm] + 0.317513 long-chain base backbone [endoplasmic reticulum] | several | - | - | -
r_4055: long-chain base transport | long-chain base backbone [endoplasmic reticulum] → long-chain base backbone [cytoplasm] | several | - | - | -
r_4077: phytosphingosine 1-phosphate [endoplasmic reticulum] SLIME rxn | phytosphingosine 1-phosphate [endoplasmic reticulum] → 0.284483 C18:0 chain [cytoplasm] + 0.397493 long-chain base phosphate backbone [endoplasmic reticulum] | several | - | - | -
r_4056: long-chain base phosphate transport | long-chain base phosphate backbone [endoplasmic reticulum] → long-chain base phosphate backbone [cytoplasm] | several | - | - | -
r_4078: sphinganine [endoplasmic reticulum] SLIME rxn | sphinganine [endoplasmic reticulum] → 0.284483 C18:0 chain [cytoplasm] + 0.302521 long-chain base backbone [endoplasmic reticulum] | several | - | - | -
r_4079: sphinganine 1-phosphate [endoplasmic reticulum] SLIME rxn | sphinganine 1-phosphate [endoplasmic reticulum] → 0.284483 C18:0 chain [cytoplasm] + 0.380485 long-chain base phosphate backbone [endoplasmic reticulum] | several | - | - | -
r_4096: sn-2-acyl-1-lysophosphatidylinositol (16:1) [endoplasmic reticulum membrane] SLIME rxn | sn-2-acyl-1-lysophosphatidylinositol (16:1) [endoplasmic reticulum membrane] → 0.254413 C16:1 chain [cytoplasm] + 0.564567 sn-2-acyl-1-lysophosphatidylinositol backbone [endoplasmic reticulum membrane] | several | - | - | -
r_4059: sn-2-acyl-1-lysophosphatidylinositol transport | sn-2-acyl-1-lysophosphatidylinositol backbone [endoplasmic reticulum membrane] → sn-2-acyl-1-lysophosphatidylinositol backbone [cytoplasm] | several | - | - | -
r_4097: sn-2-acyl-1-lysophosphatidylinositol (18:1) [endoplasmic reticulum membrane] SLIME rxn | sn-2-acyl-1-lysophosphatidylinositol (18:1) [endoplasmic reticulum membrane] → 0.282467 C18:1 chain [cytoplasm] + 0.592621 sn-2-acyl-1-lysophosphatidylinositol backbone [endoplasmic reticulum membrane] | several | - | - | -
r_4098: phosphatidylglycerol (1-16:0, 2-16:1) [mitochondrial membrane] SLIME rxn | phosphatidylglycerol (1-16:0, 2-16:1) [mitochondrial membrane] → 0.256429 C16:0 chain [cytoplasm] + 0.254413 C16:1 chain [cytoplasm] + 0.720965 phosphatidylglycerol backbone [mitochondrial membrane] | several | - | - | -
r_4060: phosphatidylglycerol transport | phosphatidylglycerol backbone [mitochondrial membrane] → phosphatidylglycerol backbone [cytoplasm] | several | - | - | -
r_4099: phosphatidylglycerol (1-16:1, 2-16:1) [mitochondrial membrane] SLIME rxn | phosphatidylglycerol (1-16:1, 2-16:1) [mitochondrial membrane] → 0.508826 C16:1 chain [cytoplasm] + 0.71895 phosphatidylglycerol backbone [mitochondrial membrane] | several | - | - | -
r_4100: phosphatidylglycerol (1-18:0, 2-16:1) [mitochondrial membrane] SLIME rxn | phosphatidylglycerol (1-18:0, 2-16:1) [mitochondrial membrane] → 0.284483 C18:0 chain [cytoplasm] + 0.254413 C16:1 chain [cytoplasm] + 0.749019 phosphatidylglycerol backbone [mitochondrial membrane] | several | - | - | -
r_4101: phosphatidylglycerol (1-18:1, 2-16:1) [mitochondrial membrane] SLIME rxn | phosphatidylglycerol (1-18:1, 2-16:1) [mitochondrial membrane] → 0.254413 C16:1 chain [cytoplasm] + 0.282467 C18:1 chain [cytoplasm] + 0.747003 phosphatidylglycerol backbone [mitochondrial membrane] | several | - | - | -
r_4102: phosphatidylglycerol (1-16:0, 2-18:1) [mitochondrial membrane] SLIME rxn | phosphatidylglycerol (1-16:0, 2-18:1) [mitochondrial membrane] → 0.256429 C16:0 chain [cytoplasm] + 0.282467 C18:1 chain [cytoplasm] + 0.749019 phosphatidylglycerol backbone [mitochondrial membrane] | several | - | - | -
r_4103: phosphatidylglycerol (1-16:1, 2-18:1) [mitochondrial membrane] SLIME rxn | phosphatidylglycerol (1-16:1, 2-18:1) [mitochondrial membrane] → 0.254413 C16:1 chain [cytoplasm] + 0.282467 C18:1 chain [cytoplasm] + 0.747003 phosphatidylglycerol backbone [mitochondrial membrane] | several | - | - | -
r_4104: cardiolipin (1-16:0, 2-16:1, 3-16:0, 4-16:1) [mitochondrial membrane] SLIME rxn | cardiolipin (1-16:0, 2-16:1, 3-16:0, 4-16:1) [mitochondrial membrane] → 0.512858 C16:0 chain [cytoplasm] + 0.508826 C16:1 chain [cytoplasm] + 1.35185 cardiolipin backbone [mitochondrial membrane] | several | - | - | -
r_4061: cardiolipin transport | cardiolipin backbone [mitochondrial membrane] → cardiolipin backbone [cytoplasm] | several | - | - | -
r_4105: cardiolipin (1-16:0, 2-16:1, 3-16:1, 4-16:1) [mitochondrial membrane] SLIME rxn | cardiolipin (1-16:0, 2-16:1, 3-16:1, 4-16:1) [mitochondrial membrane] → 0.256429 C16:0 chain [cytoplasm] + 0.763239 C16:1 chain [cytoplasm] + 1.34782 cardiolipin backbone [mitochondrial membrane] | several | - | - | -
r_4106: cardiolipin (1-16:0, 2-16:1, 3-18:0, 4-16:1) [mitochondrial membrane] SLIME rxn | cardiolipin (1-16:0, 2-16:1, 3-18:0, 4-16:1) [mitochondrial membrane] → 0.284483 C18:0 chain [cytoplasm] + 0.256429 C16:0 chain [cytoplasm] + 0.508826 C16:1 chain [cytoplasm] + 1.37991 cardiolipin backbone [mitochondrial membrane] | several | - | - | -
r_4107: cardiolipin (1-16:0, 2-16:1, 3-18:1, 4-16:1) [mitochondrial membrane] SLIME rxn | cardiolipin (1-16:0, 2-16:1, 3-18:1, 4-16:1) [mitochondrial membrane] → 0.256429 C16:0 chain [cytoplasm] + 0.508826 C16:1 chain [cytoplasm] + 0.282467 C18:1 chain [cytoplasm] + 1.37587 cardiolipin backbone [mitochondrial membrane] | several | - | - | -
r_4108: cardiolipin (1-16:0, 2-16:1, 3-16:0, 4-18:1) [mitochondrial membrane] SLIME rxn | cardiolipin (1-16:0, 2-16:1, 3-16:0, 4-18:1) [mitochondrial membrane] → 0.512858 C16:0 chain [cytoplasm] + 0.254413 C16:1 chain [cytoplasm] + 0.282467 C18:1 chain [cytoplasm] + 1.37991 cardiolipin backbone [mitochondrial membrane] | several | - | - | -
r_4109: cardiolipin (1-16:0, 2-16:1, 3-16:1, 4-18:1) [mitochondrial membrane] SLIME rxn | cardiolipin (1-16:0, 2-16:1, 3-16:1, 4-18:1) [mitochondrial membrane] → 0.256429 C16:0 chain [cytoplasm] + 0.508826 C16:1 chain [cytoplasm] + 0.282467 C18:1 chain [cytoplasm] + 1.37587 cardiolipin backbone [mitochondrial membrane] | several | - | - | -
r_4110: cardiolipin (1-16:1, 2-16:1, 3-16:0, 4-16:1) [mitochondrial membrane] SLIME rxn | cardiolipin (1-16:1, 2-16:1, 3-16:0, 4-16:1) [mitochondrial membrane] → 0.256429 C16:0 chain [cytoplasm] + 0.763239 C16:1 chain [cytoplasm] + 1.34984 cardiolipin backbone [mitochondrial membrane] | several | - | - | -
r_4111: cardiolipin (1-16:1, 2-16:1, 3-16:1, 4-16:1) [mitochondrial membrane] SLIME rxn | cardiolipin (1-16:1, 2-16:1, 3-16:1, 4-16:1) [mitochondrial membrane] → 1.01765 C16:1 chain [cytoplasm] + 1.3458 cardiolipin backbone [mitochondrial membrane] | several | - | - | -
r_4112: cardiolipin (1-16:1, 2-16:1, 3-18:0, 4-16:1) [mitochondrial membrane] SLIME rxn | cardiolipin (1-16:1, 2-16:1, 3-18:0, 4-16:1) [mitochondrial membrane] → 0.284483 C18:0 chain [cytoplasm] + 0.763239 C16:1 chain [cytoplasm] + 1.37789 cardiolipin backbone [mitochondrial membrane] | several | - | - | -
r_4113: cardiolipin (1-16:1, 2-16:1, 3-18:1, 4-16:1) [mitochondrial membrane] SLIME rxn | cardiolipin (1-16:1, 2-16:1, 3-18:1, 4-16:1) [mitochondrial membrane] → 0.763239 C16:1 chain [cytoplasm] + 0.282467 C18:1 chain [cytoplasm] + 1.37386 cardiolipin backbone [mitochondrial membrane] | several | - | - | -
r_4114: cardiolipin (1-16:1, 2-16:1, 3-16:0, 4-18:1) [mitochondrial membrane] SLIME rxn | cardiolipin (1-16:1, 2-16:1, 3-16:0, 4-18:1) [mitochondrial membrane] → 0.256429 C16:0 chain [cytoplasm] + 0.508826 C16:1 chain [cytoplasm] + 0.282467 C18:1 chain [cytoplasm] + 1.37789 cardiolipin backbone [mitochondrial membrane] | several | - | - | -
r_4115: cardiolipin (1-16:1, 2-16:1, 3-16:1, 4-18:1) [mitochondrial membrane] SLIME rxn | cardiolipin (1-16:1, 2-16:1, 3-16:1, 4-18:1) [mitochondrial membrane] → 0.763239 C16:1 chain [cytoplasm] + 0.282467 C18:1 chain [cytoplasm] + 1.37386 cardiolipin backbone [mitochondrial membrane] | several | - | - | -
r_4116: cardiolipin (1-18:0, 2-16:1, 3-16:0, 4-16:1) [mitochondrial membrane] SLIME rxn | cardiolipin (1-18:0, 2-16:1, 3-16:0, 4-16:1) [mitochondrial membrane] → 0.284483 C18:0 chain [cytoplasm] + 0.256429 C16:0 chain [cytoplasm] + 0.508826 C16:1 chain [cytoplasm] + 1.37991 cardiolipin backbone [mitochondrial membrane] | several | - | - | -
r_4117: cardiolipin (1-18:0, 2-16:1, 3-16:1, 4-16:1) [mitochondrial membrane] SLIME rxn | cardiolipin (1-18:0, 2-16:1, 3-16:1, 4-16:1) [mitochondrial membrane] → 0.284483 C18:0 chain [cytoplasm] + 0.763239 C16:1 chain [cytoplasm] + 1.37587 cardiolipin backbone [mitochondrial membrane] | several | - | - | -
r_4118: cardiolipin (1-18:0, 2-16:1, 3-18:0, 4-16:1) [mitochondrial membrane] SLIME rxn | cardiolipin (1-18:0, 2-16:1, 3-18:0, 4-16:1) [mitochondrial membrane] → 0.568965 C18:0 chain [cytoplasm] + 0.508826 C16:1 chain [cytoplasm] + 1.40796 cardiolipin backbone [mitochondrial membrane] | several | - | - | -
r_4119: cardiolipin (1-18:0, 2-16:1, 3-18:1, 4-16:1) [mitochondrial membrane] SLIME rxn | cardiolipin (1-18:0, 2-16:1, 3-18:1, 4-16:1) [mitochondrial membrane] → 0.284483 C18:0 chain [cytoplasm] + 0.508826 C16:1 chain [cytoplasm] + 0.282467 C18:1 chain [cytoplasm] + 1.40393 cardiolipin backbone [mitochondrial membrane] | several | - | - | -
r_4120: cardiolipin (1-18:0, 2-16:1, 3-16:0, 4-18:1) [mitochondrial membrane] SLIME rxn | cardiolipin (1-18:0, 2-16:1, 3-16:0, 4-18:1) [mitochondrial membrane] → 0.284483 C18:0 chain [cytoplasm] + 0.256429 C16:0 chain [cytoplasm] + 0.254413 C16:1 chain [cytoplasm] + 0.282467 C18:1 chain [cytoplasm] + 1.40796 cardiolipin backbone [mitochondrial membrane] | several | - | - | -
r_4121: cardiolipin (1-18:0, 2-16:1, 3-16:1, 4-18:1) [mitochondrial membrane] SLIME rxn | cardiolipin (1-18:0, 2-16:1, 3-16:1, 4-18:1) [mitochondrial membrane] → 0.284483 C18:0 chain [cytoplasm] + 0.508826 C16:1 chain [cytoplasm] + 0.282467 C18:1 chain [cytoplasm] + 1.40393 cardiolipin backbone [mitochondrial membrane] | several | - | - | -
r_4122: cardiolipin (1-18:1, 2-16:1, 3-16:0, 4-16:1) [mitochondrial membrane] SLIME rxn | cardiolipin (1-18:1, 2-16:1, 3-16:0, 4-16:1) [mitochondrial membrane] → 0.256429 C16:0 chain [cytoplasm] + 0.508826 C16:1 chain [cytoplasm] + 0.282467 C18:1 chain [cytoplasm] + 1.37789 cardiolipin backbone [mitochondrial membrane] | several | - | - | -
r_4123: cardiolipin (1-18:1, 2-16:1, 3-16:1, 4-16:1) [mitochondrial membrane] SLIME rxn | cardiolipin (1-18:1, 2-16:1, 3-16:1, 4-16:1) [mitochondrial membrane] → 0.763239 C16:1 chain [cytoplasm] + 0.282467 C18:1 chain [cytoplasm] + 1.37386 cardiolipin backbone [mitochondrial membrane] | several | - | - | -
r_4124: cardiolipin (1-18:1, 2-16:1, 3-18:0, 4-16:1) [mitochondrial membrane] SLIME rxn | cardiolipin (1-18:1, 2-16:1, 3-18:0, 4-16:1) [mitochondrial membrane] → 0.284483 C18:0 chain [cytoplasm] + 0.508826 C16:1 chain [cytoplasm] + 0.282467 C18:1 chain [cytoplasm] + 1.40594 cardiolipin backbone [mitochondrial membrane] | several | - | - | -
r_4125: cardiolipin (1-18:1, 2-16:1, 3-18:1, 4-16:1) [mitochondrial membrane] SLIME rxn | cardiolipin (1-18:1, 2-16:1, 3-18:1, 4-16:1) [mitochondrial membrane] → 0.508826 C16:1 chain [cytoplasm] + 0.564934 C18:1 chain [cytoplasm] + 1.40191 cardiolipin backbone [mitochondrial membrane] | several | - | - | -
r_4126: cardiolipin (1-18:1, 2-16:1, 3-16:0, 4-18:1) [mitochondrial membrane] SLIME rxn | cardiolipin (1-18:1, 2-16:1, 3-16:0, 4-18:1) [mitochondrial membrane] → 0.256429 C16:0 chain [cytoplasm] + 0.254413 C16:1 chain [cytoplasm] + 0.564934 C18:1 chain [cytoplasm] + 1.40594 cardiolipin backbone [mitochondrial membrane] | several | - | - | -
r_4127: cardiolipin (1-18:1, 2-16:1, 3-16:1, 4-18:1) [mitochondrial membrane] SLIME rxn | cardiolipin (1-18:1, 2-16:1, 3-16:1, 4-18:1) [mitochondrial membrane] → 0.508826 C16:1 chain [cytoplasm] + 0.564934 C18:1 chain [cytoplasm] + 1.40191 cardiolipin backbone [mitochondrial membrane] | several | - | - | -
r_4128: cardiolipin (1-16:0, 2-18:1, 3-16:0, 4-16:1) [mitochondrial membrane] SLIME rxn | cardiolipin (1-16:0, 2-18:1, 3-16:0, 4-16:1) [mitochondrial membrane] → 0.512858 C16:0 chain [cytoplasm] + 0.254413 C16:1 chain [cytoplasm] + 0.282467 C18:1 chain [cytoplasm] + 1.37991 cardiolipin backbone [mitochondrial membrane] | several | - | - | -
r_4129: cardiolipin (1-16:0, 2-18:1, 3-16:1, 4-16:1) [mitochondrial membrane] SLIME rxn | cardiolipin (1-16:0, 2-18:1, 3-16:1, 4-16:1) [mitochondrial membrane] → 0.256429 C16:0 chain [cytoplasm] + 0.508826 C16:1 chain [cytoplasm] + 0.282467 C18:1 chain [cytoplasm] + 1.37587 cardiolipin backbone [mitochondrial membrane] | several | - | - | -
r_4130: cardiolipin (1-16:0, 2-18:1, 3-18:0, 4-16:1) [mitochondrial membrane] SLIME rxn | cardiolipin (1-16:0, 2-18:1, 3-18:0, 4-16:1) [mitochondrial membrane] → 0.284483 C18:0 chain [cytoplasm] + 0.256429 C16:0 chain [cytoplasm] + 0.254413 C16:1 chain [cytoplasm] + 0.282467 C18:1 chain [cytoplasm] + 1.40796 cardiolipin backbone [mitochondrial membrane] | several | - | - | -
r_4131: cardiolipin (1-16:0, 2-18:1, 3-18:1, 4-16:1) [mitochondrial membrane] SLIME rxn | cardiolipin (1-16:0, 2-18:1, 3-18:1, 4-16:1) [mitochondrial membrane] → 0.256429 C16:0 chain [cytoplasm] + 0.254413 C16:1 chain [cytoplasm] + 0.564934 C18:1 chain [cytoplasm] + 1.40393 cardiolipin backbone [mitochondrial membrane] | several | - | - | -
r_4132: cardiolipin (1-16:0, 2-18:1, 3-16:0, 4-18:1) [mitochondrial membrane] SLIME rxn | cardiolipin (1-16:0, 2-18:1, 3-16:0, 4-18:1) [mitochondrial membrane] → 0.512858 C16:0 chain [cytoplasm] + 0.564934 C18:1 chain [cytoplasm] + 1.40796 cardiolipin backbone [mitochondrial membrane] | several | - | - | -
r_4133: cardiolipin (1-16:0, 2-18:1, 3-16:1, 4-18:1) [mitochondrial membrane] SLIME rxn | cardiolipin (1-16:0, 2-18:1, 3-16:1, 4-18:1) [mitochondrial membrane] → 0.256429 C16:0 chain [cytoplasm] + 0.254413 C16:1 chain [cytoplasm] + 0.564934 C18:1 chain [cytoplasm] + 1.40393 cardiolipin backbone [mitochondrial membrane] | several | - | - | -
r_4134: cardiolipin (1-16:1, 2-18:1, 3-16:0, 4-16:1) [mitochondrial membrane] SLIME rxn | cardiolipin (1-16:1, 2-18:1, 3-16:0, 4-16:1) [mitochondrial membrane] → 0.256429 C16:0 chain [cytoplasm] + 0.508826 C16:1 chain [cytoplasm] + 0.282467 C18:1 chain [cytoplasm] + 1.37789 cardiolipin backbone [mitochondrial membrane] | several | - | - | -
r_4135: cardiolipin (1-16:1, 2-18:1, 3-16:1, 4-16:1) [mitochondrial membrane] SLIME rxn | cardiolipin (1-16:1, 2-18:1, 3-16:1, 4-16:1) [mitochondrial membrane] → 0.763239 C16:1 chain [cytoplasm] + 0.282467 C18:1 chain [cytoplasm] + 1.37386 cardiolipin backbone [mitochondrial membrane] | several | - | - | -
r_4136: cardiolipin (1-16:1, 2-18:1, 3-18:0, 4-16:1) [mitochondrial membrane] SLIME rxn | cardiolipin (1-16:1, 2-18:1, 3-18:0, 4-16:1) [mitochondrial membrane] → 0.284483 C18:0 chain [cytoplasm] + 0.508826 C16:1 chain [cytoplasm] + 0.282467 C18:1 chain [cytoplasm] + 1.40594 cardiolipin backbone [mitochondrial membrane] | several | - | - | -
r_4137: cardiolipin (1-16:1, 2-18:1, 3-18:1, 4-16:1) [mitochondrial membrane] SLIME rxn | cardiolipin (1-16:1, 2-18:1, 3-18:1, 4-16:1) [mitochondrial membrane] → 0.508826 C16:1 chain [cytoplasm] + 0.564934 C18:1 chain [cytoplasm] + 1.40191 cardiolipin backbone [mitochondrial membrane] | several | - | - | -
r_4138: cardiolipin (1-16:1, 2-18:1, 3-16:0, 4-18:1) [mitochondrial membrane] SLIME rxn | cardiolipin (1-16:1, 2-18:1, 3-16:0, 4-18:1) [mitochondrial membrane] → 0.256429 C16:0 chain [cytoplasm] + 0.254413 C16:1 chain [cytoplasm] + 0.564934 C18:1 chain [cytoplasm] + 1.40594 cardiolipin backbone [mitochondrial membrane] | several | - | - | -
r_4139: cardiolipin (1-16:1, 2-18:1, 3-16:1, 4-18:1) [mitochondrial membrane] SLIME rxn | cardiolipin (1-16:1, 2-18:1, 3-16:1, 4-18:1) [mitochondrial membrane] → 0.508826 C16:1 chain [cytoplasm] + 0.564934 C18:1 chain [cytoplasm] + 1.40191 cardiolipin backbone [mitochondrial membrane] | several | - | - | -
r_4140: cardiolipin (1-18:1, 2-18:1, 3-16:0, 4-16:1) [mitochondrial membrane] SLIME rxn | cardiolipin (1-18:1, 2-18:1, 3-16:0, 4-16:1) [mitochondrial membrane] → 0.256429 C16:0 chain [cytoplasm] + 0.254413 C16:1 chain [cytoplasm] + 0.564934 C18:1 chain [cytoplasm] + 1.40594 cardiolipin backbone [mitochondrial membrane] | several | - | - | -
r_4141: cardiolipin (1-18:1, 2-18:1, 3-16:1, 4-16:1) [mitochondrial membrane] SLIME rxn | cardiolipin (1-18:1, 2-18:1, 3-16:1, 4-16:1) [mitochondrial membrane] → 0.508826 C16:1 chain [cytoplasm] + 0.564934 C18:1 chain [cytoplasm] + 1.40191 cardiolipin backbone [mitochondrial membrane] | several | - | - | -
r_4142: cardiolipin (1-18:1, 2-18:1, 3-18:0, 4-16:1) [mitochondrial membrane] SLIME rxn | cardiolipin (1-18:1, 2-18:1, 3-18:0, 4-16:1) [mitochondrial membrane] → 0.284483 C18:0 chain [cytoplasm] + 0.254413 C16:1 chain [cytoplasm] + 0.564934 C18:1 chain [cytoplasm] + 1.434 cardiolipin backbone [mitochondrial membrane] | several | - | - | -
r_4143: cardiolipin (1-18:1, 2-18:1, 3-18:1, 4-16:1) [mitochondrial membrane] SLIME rxn | cardiolipin (1-18:1, 2-18:1, 3-18:1, 4-16:1) [mitochondrial membrane] → 0.254413 C16:1 chain [cytoplasm] + 0.8474 C18:1 chain [cytoplasm] + 1.42997 cardiolipin backbone [mitochondrial membrane] | several | - | - | -
r_4144: cardiolipin (1-18:1, 2-18:1, 3-16:0, 4-18:1) [mitochondrial membrane] SLIME rxn | cardiolipin (1-18:1, 2-18:1, 3-16:0, 4-18:1) [mitochondrial membrane] → 0.256429 C16:0 chain [cytoplasm] + 0.8474 C18:1 chain [cytoplasm] + 1.434 cardiolipin backbone [mitochondrial membrane] | several | - | - | -
r_4145: cardiolipin (1-18:1, 2-18:1, 3-16:1, 4-18:1) [mitochondrial membrane] SLIME rxn | cardiolipin (1-18:1, 2-18:1, 3-16:1, 4-18:1) [mitochondrial membrane] → 0.254413 C16:1 chain [cytoplasm] + 0.8474 C18:1 chain [cytoplasm] + 1.42997 cardiolipin backbone [mitochondrial membrane] | several | - | - | -
r_4146: cardiolipin (1-16:0, 2-16:1, 3-18:1, 4-18:1) [mitochondrial membrane] SLIME rxn | cardiolipin (1-16:0, 2-16:1, 3-18:1, 4-18:1) [mitochondrial membrane] → 0.256429 C16:0 chain [cytoplasm] + 0.254413 C16:1 chain [cytoplasm] + 0.564934 C18:1 chain [cytoplasm] + 1.40393 cardiolipin backbone [mitochondrial membrane] | several | - | - | -
r_4147: cardiolipin (1-16:1, 2-16:1, 3-18:1, 4-18:1) [mitochondrial membrane] SLIME rxn | cardiolipin (1-16:1, 2-16:1, 3-18:1, 4-18:1) [mitochondrial membrane] → 0.508826 C16:1 chain [cytoplasm] + 0.564934 C18:1 chain [cytoplasm] + 1.40191 cardiolipin backbone [mitochondrial membrane] | several | - | - | -
r_4148: cardiolipin (1-18:0, 2-16:1, 3-18:1, 4-18:1) [mitochondrial membrane] SLIME rxn | cardiolipin (1-18:0, 2-16:1, 3-18:1, 4-18:1) [mitochondrial membrane] → 0.284483 C18:0 chain [cytoplasm] + 0.254413 C16:1 chain [cytoplasm] + 0.564934 C18:1 chain [cytoplasm] + 1.43198 cardiolipin backbone [mitochondrial membrane] | several | - | - | -
r_4149: cardiolipin (1-18:1, 2-16:1, 3-18:1, 4-18:1) [mitochondrial membrane] SLIME rxn | cardiolipin (1-18:1, 2-16:1, 3-18:1, 4-18:1) [mitochondrial membrane] → 0.254413 C16:1 chain [cytoplasm] + 0.8474 C18:1 chain [cytoplasm] + 1.42997 cardiolipin backbone [mitochondrial membrane] | several | - | - | -
r_4150: cardiolipin (1-16:0, 2-18:1, 3-18:1, 4-18:1) [mitochondrial membrane] SLIME rxn | cardiolipin (1-16:0, 2-18:1, 3-18:1, 4-18:1) [mitochondrial membrane] → 0.256429 C16:0 chain [cytoplasm] + 0.8474 C18:1 chain [cytoplasm] + 1.43198 cardiolipin backbone [mitochondrial membrane] | several | - | - | -
r_4151: cardiolipin (1-16:1, 2-18:1, 3-18:1, 4-18:1) [mitochondrial membrane] SLIME rxn | cardiolipin (1-16:1, 2-18:1, 3-18:1, 4-18:1) [mitochondrial membrane] → 0.254413 C16:1 chain [cytoplasm] + 0.8474 C18:1 chain [cytoplasm] + 1.42997 cardiolipin backbone [mitochondrial membrane] | several | - | - | -
r_4172: P-type cation-transporting ATPase (EC 3.6.3.3) (Cadmium resistance protein 2) (Cadmium-translocating P-type ATPase) (Cd(2+)-exporting ATPase) | H2O [cytoplasm] + ATP [cytoplasm] + cadmium(2+) [cytoplasm] → H+ [cytoplasm] + phosphate [cytoplasm] + ADP [cytoplasm] + cadmium(2+) [extracellular] | several | - | PCA1 | -
r_4224_1: Sodium transport ATPase 5 (EC 3.6.3.7) | H2O [cytoplasm] + ATP [cytoplasm] + sodium [cytoplasm] → H+ [cytoplasm] + phosphate [cytoplasm] + ADP [cytoplasm] + sodium [extracellular] | several | - | ENA5 | -
r_4224_2: Sodium transport ATPase 5 (EC 3.6.3.7) | H2O [cytoplasm] + ATP [cytoplasm] + sodium [cytoplasm] → H+ [cytoplasm] + phosphate [cytoplasm] + ADP [cytoplasm] + sodium [extracellular] | several | - | ENA2 | -
r_4224_3: Sodium transport ATPase 5 (EC 3.6.3.7) | H2O [cytoplasm] + ATP [cytoplasm] + sodium [cytoplasm] → H+ [cytoplasm] + phosphate [cytoplasm] + ADP [cytoplasm] + sodium [extracellular] | several | - | ENA1 | -
r_4308: Probable phospholipid-transporting ATPase DNF3 (EC 3.6.3.1) (Aminophospholipid translocase) (APT) (Phospholipid translocase) (PLT) | H2O [endoplasmic reticulum membrane] + ATP [endoplasmic reticulum membrane] + phospholipid [endoplasmic reticulum membrane] → H+ [endoplasmic reticulum membrane] + phosphate [endoplasmic reticulum membrane] + phospholipid [Golgi membrane] + ADP [endoplasmic reticulum membrane] | several | - | DNF3 | -
r_4341: glycerol 2-phosphate(2-) transport | glycerol 2-phosphate(2-) [extracellular] ⇌ glycerol 2-phosphate(2-) [cytoplasm] | several | - | - | -
r_4343: L-Threonine phosphate transport in via proton symport | H+ [extracellular] + O-phospho-L-threonine [extracellular] ⇌ H+ [cytoplasm] + O-phospho-L-threonine [cytoplasm] | several | - | - | -
r_4346: Guanosine transport via proton symport | H+ [extracellular] + guanosine 2'-monophosphate [extracellular] ⇌ H+ [cytoplasm] + guanosine 2'-monophosphate [cytoplasm] | several | - | - | -
r_4348: Guanosine transport via proton symport(for 3'-GMP) | H+ [extracellular] + 3'-GMP [extracellular] ⇌ H+ [cytoplasm] + 3'-GMP [cytoplasm] | several | - | - | -
r_4349: 2-Phosphoglycolate transport in/out via proton symport | H+ [extracellular] + 2-phosphoglycolate [extracellular] ⇌ H+ [cytoplasm] + 2-phosphoglycolate [cytoplasm] | several | - | - | -
r_4352: cysteamine S-phosphate transport via proton symport | cysteamine S-phosphate [extracellular] ⇌ cysteamine S-phosphate [cytoplasm] | several | - | - | -
r_4356: 2-aminobutyrate transport | H+ [extracellular] + 2-aminobutanoate [extracellular] ⇌ H+ [cytoplasm] + 2-aminobutanoate [cytoplasm] | several | - | - | -
r_4358: Uridine 2'-phosphate transport in via proton symport | H+ [extracellular] + uridine 2'-phosphate [extracellular] ⇌ H+ [cytoplasm] + uridine 2'-phosphate [cytoplasm] | several | - | - | -
r_4360: 3'-UMP transport in via proton symport | H+ [extracellular] + 3'-UMP [extracellular] ⇌ H+ [cytoplasm] + 3'-UMP [cytoplasm] | several | - | - | -
r_4364: N-phosphocreatine transport | H+ [extracellular] + N-phosphocreatine [extracellular] ⇌ H+ [cytoplasm] + N-phosphocreatine [cytoplasm] | several | - | - | -
r_4365: creatinine transport | H+ [extracellular] + creatinine [extracellular] ⇌ H+ [cytoplasm] + creatinine [cytoplasm] | several | - | - | -
r_4367: L-arginine phosphate transport in/out via proton symport | H+ [extracellular] + N(omega)-phospho-L-arginine [extracellular] ⇌ H+ [cytoplasm] + N(omega)-phospho-L-arginine [cytoplasm] | several | - | - | -
r_4369: Tripolyphosphate transport in via proton symport | H+ [extracellular] + triphosphate [extracellular] ⇌ H+ [cytoplasm] + triphosphate [cytoplasm] | several | - | - | -
r_4371: Cytidine- 2'- Monophosphate transport in via proton symport | H+ [extracellular] + cytidine 2'-phosphate [extracellular] ⇌ H+ [cytoplasm] + cytidine 2'-phosphate [cytoplasm] | several | - | - | -
r_4373: 2',3'-Cyclic UMP transport in via proton symport | H+ [extracellular] + 2',3'-cyclic UMP [extracellular] ⇌ H+ [cytoplasm] + 2',3'-cyclic UMP [cytoplasm] | several | - | - | -
r_4375: 3-Sulfino-L-alanine transport via proton antiport | H+ [extracellular] + 3-sulfino-L-alanine [extracellular] ⇌ H+ [cytoplasm] + 3-sulfino-L-alanine [cytoplasm] | several | - | - | -
r_4377: 3AMP transport via diffusion (extracellular to periplasm) | 3'-AMP [extracellular] ⇌ 3'-AMP [cytoplasm] | several | - | - | -
r_4379: Palatinose transport in via proton symport | H+ [extracellular] + 6-O-alpha-D-glucopyranosyl-D-fructofuranose [extracellular] ⇌ H+ [cytoplasm] + 6-O-alpha-D-glucopyranosyl-D-fructofuranose [cytoplasm] | several | - | - | -
r_4381: Acetylcysteine transport via proton symport | H+ [extracellular] + N-acetyl-L-cysteine [extracellular] ⇌ H+ [cytoplasm] + N-acetyl-L-cysteine [cytoplasm] | several | - | - | -
r_4383: etrathionate transport via diffusion | tetrathionate [extracellular] ⇌ tetrathionate [cytoplasm] | several | - | - | -
r_4385: 5-Dehydro-D-gluconate transport via proton symport | H+ [extracellular] + 5-dehydro-D-gluconate [extracellular] ⇌ H+ [cytoplasm] + 5-dehydro-D-gluconate [cytoplasm] | several | - | - | -
r_4389: 2',3'-Cyclic CMP transport in via proton symport | H+ [extracellular] + 2',3'-cyclic CMP [extracellular] ⇌ H+ [cytoplasm] + 2',3'-cyclic CMP [cytoplasm] | several | - | - | -
r_4391: Methanol diffusion | methanol [cytoplasm] → methanol [extracellular] | several | - | - | -
r_4392: alpha-Methyl-D-glucoside transport via proton symport | H+ [extracellular] + methyl alpha-D-glucopyranoside [extracellular] ⇌ H+ [cytoplasm] + methyl alpha-D-glucopyranoside [cytoplasm] | several | - | - | -
r_4405: glycerol 1-phosphate transport | glycerol 1-phosphate [extracellular] ⇌ glycerol 1-phosphate [cytoplasm] | several | - | - | -
r_4406: D-O-Phosphoserine transport in/out via proton symport | H+ [extracellular] + O-phosphonatooxy-D-serine(2-) [extracellular] ⇌ H+ [cytoplasm] + O-phosphonatooxy-D-serine(2-) [cytoplasm] | several | - | - | -
r_4419: L-Cysteate transport via proton symport | H+ [extracellular] + L-cysteate [extracellular] ⇌ H+ [cytoplasm] + L-cysteate [cytoplasm] | several | - | - | -
r_4421: 2-Hydroxyethanesulfonate transport via proton symport | H+ [extracellular] + 2-hydroxyethane-1-sulfonate [extracellular] ⇌ H+ [cytoplasm] + 2-hydroxyethane-1-sulfonate [cytoplasm] | several | - | - | -
r_4422: 3-Oxalomalate transport via proton symport | H+ [extracellular] + 3-oxalomalate(3-) [extracellular] ⇌ H+ [cytoplasm] + 3-oxalomalate(3-) [cytoplasm] | several | - | - | -
r_4427: N-Acetylmethionine transport via proton symport | H+ [extracellular] + N(alpha)-acetyl-L-methionine [extracellular] ⇌ H+ [cytoplasm] + N(alpha)-acetyl-L-methionine [cytoplasm] | several | - | - | -
r_4428: Phosphotyrosine transport via proton symport | H+ [extracellular] + O(4)-phospho-L-tyrosine [extracellular] ⇌ H+ [cytoplasm] + O(4)-phospho-L-tyrosine [cytoplasm] | several | - | - | -
r_4433: thymidine 3-monophosphate transport | thymidine 3'-monophosphate [extracellular] ⇌ thymidine 3'-monophosphate [cytoplasm] | several | - | - | -
r_4434: thymidine 5-monophosphate transport | thymidine 5'-monophosphate [extracellular] ⇌ thymidine 5'-monophosphate [cytoplasm] | several | - | - | -
r_4443: 23cGMP transport via diffusion (extracellular to periplasm) | 2',3'-cyclic GMP [extracellular] ⇌ 2',3'-cyclic GMP [cytoplasm] | several | - | - | -
r_4444: D-Glycerate 2-phosphate transport in/out via proton symport | H+ [extracellular] + 2-phospho-D-glyceric acid [extracellular] ⇌ H+ [cytoplasm] + 2-phospho-D-glyceric acid [cytoplasm] | several | - | - | -
r_4445: 3-Phospho-D-glycerate transport in/out via proton symport | H+ [extracellular] + 3-phosphonato-D-glycerate(3-) [extracellular] ⇌ H+ [cytoplasm] + 3-phosphonato-D-glycerate(3-) [cytoplasm] | several | - | - | -
r_4446: D-glucose 1-phosphate transport via diffusion | D-glucose 1-phosphate [extracellular] ⇌ D-glucose 1-phosphate [cytoplasm] | several | - | - | -
r_4447: carbamoyl phosphate nuclear transport via diffusion | carbamoyl phosphate [extracellular] ⇌ carbamoyl phosphate [cytoplasm] | several | - | - | -
r_4450: O-Phospho-L-serine transport in via proton symport | H+ [extracellular] + 3-phospho-serine [extracellular] ⇌ H+ [cytoplasm] + 3-phospho-serine [cytoplasm] | several | - | - | -
r_4451: GMP transport via proton symport | H+ [extracellular] + GMP [extracellular] ⇌ H+ [cytoplasm] + GMP [cytoplasm] | several | - | - | -
r_4452: myo-inositol phosphate transport via diffusion (extracellular to periplasm) | myo-inositol hexakisphosphate [extracellular] ⇌ myo-inositol hexakisphosphate [cytoplasm] | several | - | - | -
r_1849: inositol hexakisphosphate transport | myo-inositol hexakisphosphate [cytoplasm] ⇌ myo-inositol hexakisphosphate [nucleus] | several | - | - | -
r_4453: D-glucose 6-phosphate transport | D-glucose 6-phosphate [extracellular] ⇌ D-glucose 6-phosphate [cytoplasm] | several | - | - | -
r_4454: UMP transport | UMP [extracellular] ⇌ UMP [cytoplasm] | several | - | - | -
r_2089: UMP transport | UMP [cytoplasm] ⇌ UMP [nucleus] | several | - | - | -
r_4611: UMP transport | UMP [cytoplasm] ⇌ UMP [Golgi] | several | - | - | -
r_4616: UMP transport | UMP [cytoplasm] ⇌ UMP [endoplasmic reticulum] | several | - | - | -
r_4660: UMP transporting into mitochondrion | UMP [cytoplasm] → UMP [mitochondrion] | several | - | - | -
r_1275: UTP transport | H+ [cytoplasm] + UTP [cytoplasm] + FMN [mitochondrion] + UMP [mitochondrion] → H+ [mitochondrion] + UMP [cytoplasm] + FMN [cytoplasm] + UTP [mitochondrion] | several | - | RIM2 | -
r_1276: UTP/UMP antiport | 2 H+ [cytoplasm] + UTP [cytoplasm] + UMP [mitochondrion] → 2 H+ [mitochondrion] + UMP [cytoplasm] + UTP [mitochondrion] | several | - | RIM2 | -
r_4456: Mannose 6-phosphate transport via diffusion (extracellular to periplasm) | D-mannose 6-phosphate [extracellular] ⇌ D-mannose 6-phosphate [cytoplasm] | several | - | - | -
r_4620: D-mannose 6-phosphate transport | D-mannose 6-phosphate [cytoplasm] ⇌ D-mannose 6-phosphate [vacuole] | several | - | - | -
r_4458: 6-Phospho-D-gluconate transport in/out via proton symport | H+ [extracellular] + 6-phospho-D-gluconate [extracellular] ⇌ H+ [cytoplasm] + 6-phospho-D-gluconate [cytoplasm] | several | - | - | -
r_4459: MAN1P transport in/out via proton symport | H+ [extracellular] + D-mannose 1-phosphate [extracellular] ⇌ H+ [cytoplasm] + D-mannose 1-phosphate [cytoplasm] | several | - | - | -
r_4460: Pyrophosphate transport in via proton symport | 2 H+ [extracellular] + diphosphate [extracellular] ⇌ 2 H+ [cytoplasm] + diphosphate [cytoplasm] | several | - | - | -
r_4461: Choline phosphate intracellular transport | choline phosphate [extracellular] ⇌ choline phosphate [cytoplasm] | several | - | - | -
r_4463: AMP transport in/out via proton symport | H+ [extracellular] + AMP [extracellular] ⇌ H+ [cytoplasm] + AMP [cytoplasm] | several | - | - | -
r_4464: 23cAMP transport via diffusion (extracellular to periplasm) | 2',3'-cyclic AMP [extracellular] ⇌ 2',3'-cyclic AMP [cytoplasm] | several | - | - | -
r_4465: Adenosine- 2'-Monophosphate transport in via proton symport | H+ [extracellular] + adenosine 2'-phosphate [extracellular] ⇌ H+ [cytoplasm] + adenosine 2'-phosphate [cytoplasm] | several | - | - | -
r_4466: CMP transport in/out via proton symport | H+ [extracellular] + CMP [extracellular] ⇌ H+ [cytoplasm] + CMP [cytoplasm] | several | - | - | -
r_4467: D-glucosamine transport via diffusion (extracellular to periplasm) | D-Glucosamine [extracellular] ⇌ D-Glucosamine [cytoplasm] | several | - | - | -
r_4470: Dihydroxyacetone transport via facilitated diffusion | glycerone [extracellular] ⇌ glycerone [cytoplasm] | several | - | - | -
r_4475: N-acetyl-L-glutamate transport | N-acetyl-L-glutamate [extracellular] ⇌ N-acetyl-L-glutamate [cytoplasm] | several | - | - | -
r_4476: N-acetyl-L-glutamate transport | N-acetyl-L-glutamate [cytoplasm] ⇌ N-acetyl-L-glutamate [mitochondrion] | several | - | - | -
r_4477: Lipoamide transport via proton symport | H+ [extracellular] + lipoamide [extracellular] ⇌ H+ [cytoplasm] + lipoamide [cytoplasm] | several | - | - | -
r_4478: L-methionine S-oxide transport via diffusion (extracellular) | L-Methionine S-oxide [extracellular] ⇌ L-Methionine S-oxide [cytoplasm] | several | - | - | -
r_4480: Cysteamine transport via proton antiport | H+ [extracellular] + cysteamine [extracellular] ⇌ H+ [cytoplasm] + cysteamine [cytoplasm] | several | - | - | -
r_4601: 3-(4-hydroxyphenyl)pyruvate transport | H+ [cytoplasm] + 3-(4-hydroxyphenyl)pyruvate [cytoplasm] ⇌ H+ [peroxisome] + 3-(4-hydroxyphenyl)pyruvate [peroxisome] | several | - | - | -
r_4603: ADP-ribose transport | ADP-ribose [cytoplasm] ⇌ ADP-ribose [nucleus] | several | - | - | -
r_4604: farnesyl diphosphate transport | farnesyl diphosphate [cytoplasm] ⇌ farnesyl diphosphate [lipid particle] | several | - | - | -
r_4607: phosphate transport | phosphate [cytoplasm] ⇌ phosphate [Golgi] | several | - | - | -
r_4608: propionyl-CoA transport | H2O [cytoplasm] + ATP [cytoplasm] + propionyl-CoA [cytoplasm] → H+ [mitochondrion] + phosphate [mitochondrion] + propionyl-CoA [mitochondrion] + ADP [mitochondrion] | several | - | - | -
r_4609: UDP transport | UDP [cytoplasm] ⇌ UDP [Golgi] | several | - | - | -
r_4610: UDP transport | UDP [cytoplasm] ⇌ UDP [nucleus] | several | - | - | -
r_4612: TRX1 disulphide transport | TRX1 disulphide [cytoplasm] ⇌ TRX1 disulphide [nucleus] | several | - | - | -
r_4614: (R)-acetoin transport | (R)-acetoin [cytoplasm] + H+ [cytoplasm] ⇌ H+ [nucleus] + (R)-acetoin [nucleus] | several | - | - | -
r_4154_fwd: Probable diacetyl reductase [(R)-acetoin forming] 2 (EC 1.1.1.303) | NAD [nucleus] + (R)-acetoin [nucleus] → H+ [cytoplasm] + diacetyl [nucleus] + NADH [nucleus] | several | - | BDH2 | -
r_4154_rvs: Probable diacetyl reductase [(R)-acetoin forming] 2 (EC 1.1.1.303) | H+ [cytoplasm] + diacetyl [nucleus] + NADH [nucleus] → NAD [nucleus] + (R)-acetoin [nucleus] | several | - | BDH2 | -
r_4619: ATP transport | ATP [cytoplasm] + ADP [vacuole] ⇌ ADP [cytoplasm] + ATP [vacuole] | several | - | - | -
r_4621: O-acetyl-L-serine transport | O-acetyl-L-serine [cytoplasm] ⇌ O-acetyl-L-serine [mitochondrion] | several | - | - | -
r_4622: hydrogen sulfide transport | hydrogen sulfide [cytoplasm] ⇌ hydrogen sulfide [mitochondrion] | several | - | - | -
r_4623: L-cysteinylglycine transport | H+ [cytoplasm] + L-cysteinylglycine [cytoplasm] ⇌ H+ [mitochondrion] + L-cysteinylglycine [mitochondrion] | several | - | - | -
r_4624: ATP transport | ATP [cytoplasm] + ADP [endoplasmic reticulum membrane] ⇌ ADP [cytoplasm] + ATP [endoplasmic reticulum membrane] | several | - | - | -
r_4626: sulphite transport | sulphite [cytoplasm] ⇌ sulphite [mitochondrion] | several | - | - | -
r_4627: UDP-D-glucose transport | UDP-D-glucose [cytoplasm] ⇌ UDP-D-glucose [endoplasmic reticulum] | several | - | - | -